AGORA 1.03 Streptococcus anginosus 1_2_62CV: Propanoate metabolism
Organism: Streptococcus anginosus 1_2_62CV
3 reactions and 4 genes.

1. 2-Oxobutanoate formate lyase, EC 2.3.1, 2.3.1.54
   2-Oxobutanoate + CoA → Formate + Propanoyl-CoA  (cytosol)
   Genes: 742820.3.peg.1681 or 742820.3.peg.187

2. Phosphate acetyltransferase, EC 2.3.1.222, 2.3.1.8
   phosphate + Propanoyl-CoA → CoA + Propanoyl phosphate  (cytosol)
   Genes: 742820.3.peg.322

3. Propionate kinase, EC 2.7.2.15
   ADP + Propanoyl phosphate ⇌ ATP + propionate  (cytosol)
   Genes: 742820.3.peg.1652

Genes: 742820.3.peg.1681, 742820.3.peg.187, 742820.3.peg.1652, 742820.3.peg.322